2702.154 (emmamglass/bacterialvaginosis_interactions): Reactions with no subsystem
Organism: Gardnerella vaginalis
88 reactions and 51 genes.
Identifiers like btm:MC28_3152 are KEGG genes, often of other species, which seem to stand in for this genome's matching genes.

- N-Acetylmuramoyl-Ala + H2O <=> N-Acetyl-D-muramoate + L-Alanine in the cytosol. N-Acetylmuramoyl-Ala amidohydrolase (EC 3.5.1.28), encoded by btm:MC28_3152 or aur:HMPREF9243_1865 or cth:Cthe_0605 or lagl:BEN83_03485 or aft:BBF96_05200.
- L-met-L-ala + H2O <=> L-Alanine + L-Methionine in the cytosol. aminopeptidase (met-ala), no gene assigned.
- L-ala-L-leu + H2O <=> L-Alanine + L-Leucine in the cytosol. aminopeptidase (ala-leu), no gene assigned.
- 0.05 L-Histidine + 0.05 L-Tryptophan + 0.5 L-Alanine + 0.25 L-Arginine + 0.5 L-Asparagine + 0.5 L-Aspartate + 0.05 L-Cysteine + 0.25 L-Glutamine + 0.5 L-Glutamate + 0.5 Glycine + 0.5 L-Isoleucine + 0.5 L-Leucine + 0.5 L-Lysine + 0.25 L-Methionine + 0.5 L-Phenylalanine + 0.25 L-Proline + 0.5 L-Serine + 0.5 L-Threonine + 0.25 L-Tyrosine + 0.5 L-Valine + H2O + 20 ATP => Protein biosynthesis + 20 ADP + 20 Phosphate in the cytosol. Protein biosynthesis, no gene assigned.
- 0.4 Protein biosynthesis + 0.15 RNA transcription + 0.05 DNA replication + 0.05 Lipid + 0.2 Cell Wall polymer + 0.2 Cofactor Pool + 20 H2O + 20 ATP => Biomass + 20 ADP + 20 Phosphate in the cytosol. Biomass Reaction, no gene assigned.
- L-ala-L-his + H2O <=> L-Alanine + L-Histidine in the cytosol. aminopeptidase (ala-his), no gene assigned.
- L-ala-L-gln + H2O <=> L-Alanine + L-Glutamine in the cytosol. aminopeptidase (ala-gln), no gene assigned.
- Pyruvate + Ornithine <=> L-Alanine + L-Glutamate5-semialdehyde in the cytosol. Ornithine Ketoacid Aminotransferase (EC 2.6.1.13), no gene assigned.
- Starch <=> Dextrin in the cytosol. Alpha-Amylase, Amy3, Putative / 1,4-Alpha-D-Glucan Glucanohydrolase, Putative (EC 3.2.1.1), encoded by gvg:HMPREF0421_20579 or gvh:HMPREF9231_1307.
- 2 GTP <=> 2 PPi + cdiGMP + 2 H+ in the cytosol. Pled (EC 2.7.7.65), encoded by gba:J421_2715 or bsed:DN745_08300 or bmx:BMS_2753 or pcay:FRD00_28285 or cap:CLDAP_13880 or mmet:MCMEM_0128.
- UDP-glucose + H2O + NAD => UDPglucuronate + NADH + 4 H+ in the cytosol. Udp Glucose Nad 6 Oxidoreductase, encoded by sst:SSUST3_0748.
- ATP + D-Fructose <=> D-fructose-6-phosphate + ADP + H+ in the cytosol. Fructokinase (EC 2.7.1.1, 2.7.1.4), encoded by gvh:HMPREF9231_0350.
- Adenylylselenate + ATP <=> 3'-Phosphoadenylylselenate + ADP + H+ in the cytosol. ATP:adenylylsulfate 3'-phosphotransferase (EC 2.7.1.25), encoded by pmob:HG718_01310 or rpe:RPE_1761 or gak:X907_0578 or abq:ABAZ39_06030 or rpd:RPD_1153 or azt:TSH58p_03810.
- NADPH + 3'-Phosphoadenylylselenate <=> NADP + Adenosine 3-5-bisphosphate + H+ + Selenite in the cytosol. rxn11637, no gene assigned.
- H2O + Adenosine 3-5-bisphosphate => Phosphate + AMP in the cytosol. 3'(2'),5'-BISPHOSPHATE-NUCLEOTIDASE-RXN (EC 3.1.3.7), encoded by dal:Dalk_2742 or gvg:HMPREF0421_20492 or kst:KSMBR1_2007.
- 3 H2O + 3 NADPH + Selenide <=> 3 NADP + 10 H+ + Selenite in the cytosol. Hydrogen selenide:NADP+ oxidoreductase (EC 1.8.1.2), no gene assigned.
- 3 H2O + Selenide + 6 Oxidizedferredoxin <=> 7 H+ + Selenite + 6 Reducedferredoxin in the cytosol. Hydrogen-sulfide:ferredoxin oxidoreductase (EC 1.8.7.1), no gene assigned.
- Selenomethionine + H2O + ATP <=> Se-Adenosylselenomethionine + Phosphate + PPi + H+ in the cytosol. Atp:L-Selenomethione S-Adenosyltransferase (EC 2.5.1.6), encoded by gvh:HMPREF9231_0802.
- N-Acetyl-beta-D-glucosamine + ATP <=> 2-acetamido-2-deoxy-1-O-phosphonato-alpha-D-glucopyranose + ADP + H+ in the cytosol. ATP:N-acetyl-D-glucosamine 1-phosphotransferase (EC 2.7.1.162), encoded by mro:MROS_1678.
- Base Q + tRNA guanine <=> tRNA queuine + Guanine in the cytosol. tRNA-guanine:queuine tRNA-ribosyltransferase (EC 2.4.2.29), encoded by gvh:HMPREF9231_0066.
- Monocarboxylic acid amide + H2O <=> NH3 + Carboxylic acid in the cytosol. Monocarboxylic acid amide amidohydrolase (EC 3.5.1.4), encoded by lagg:B0E33_10030 or vei:Veis_0353.
- H2S2O3 + O-Acetyl-L-serine + trdrd <=> Sulfite + L-Cysteine + Acetate + H+ + trdox in the cytosol. O3-Acetyl-L-serine acetate-lyase (adding hydrogen sulfide) (EC 2.5.1.47, 2.5.1.49), encoded by pfla:Pflav_073950 or gvh:HMPREF9231_0553.
- 3 H2O + NADP + H2S <=> NADPH + 5 H+ + Sulfite in the cytosol. Hydrogen Sulfide Nadp Oxidoreductase, no gene assigned.
- L-Cysteine + Dethiobiotin => L-Alanine + 2 H+ + BIOT in the cytosol. biotin synthase (ala-L producing), no gene assigned.
- 0.005 ABEE + 0.005 Mn2+ + 0.005 Na+ + 0.005 Ca2+ + 0.005 Fe2+ + 0.005 K+ + 0.005 BIOT + 0.005 PAN + 0.005 Pyridoxol + 0.005 Folate + 0.005 Nicotinamide + 0.005 Riboflavin + 0.005 Thiamin + 0.005 Co2+ + 0.005 Mg + 0.005 Cl- + 0.005 Acetyl-CoA + 0.0005 CoA + 0.0005 FAD + 0.005 NAD + 0.005 NADH + 0.005 NADP + 0.005 NADPH + 0.005 ATP + 0.005 ADP + 0.5 Phosphate + 0.005 PPi + 0.005 GTP + 0.005 GDP => Cofactor Pool in the cytosol. Cofactor Pool, no gene assigned.
- 1,2-Diacyl-3-O-(alpha-D-glucopyranosyl)-sn-glycerol + UDP-glucose <=> Glcalpha1->2Glcalpha1->3acyl2Gro + UDP in the cytosol. Udp-Glucose:1,2-Diacyl-3-O-(Alpha-D-Glucopyranosyl)-Sn-Glycerol (1->2) Glucosyltransferase (EC 2.4.1.208), encoded by fma:FMG_0874.
- dTDPglucose <=> dTDP-galactose in the cytosol. dTDPglucose 4-epimerase (EC 5.1.3.2), encoded by gvg:HMPREF0421_21174 or con:TQ29_09885.
- Cyanoglycoside + H2O <=> Cyanohydrin + D-Glucose in the cytosol. Cyanoglycoside glucohydrolase (EC 3.2.1.21), encoded by noa:BKM31_32915 or now:GBF35_11770.
- D-Glucose + Galactose => LACT + H2O in the cytosol. B-Galactosidase (EC 3.2.1.108, 3.2.1.23), encoded by gvh:HMPREF9231_1385 or alus:STSP2_02529 or lrs:PX52LOC_03356 or bbp:BBPR_0482 or gvg:HMPREF0421_21247.
- Holo-[carboxylase] + ATP + H2CO3 <=> Carboxybiotin-carboxyl-carrier protein + ADP + Phosphate + H+ in the cytosol. biotin carboxylase (EC 6.3.4.14), encoded by gvg:HMPREF0421_21230.
- 2-Dehydro-D-galactonate + NADP <=> 2,5-diketo-D-gluconate + NADPH + H+ in the cytosol. 2-dehydro-L-idonate:NADP+ 5-oxidoreductase (EC 1.1.1.274), encoded by gvg:HMPREF0421_20375.
- UDP-L-arabinofuranose <=> UDP-L-arabinose in the cytosol. Os03g0599800 protein (EC 5.4.99.30), encoded by gvg:HMPREF0421_20414 or lacy:A4V08_23345.
- tRNA with a 3' cytidine + CTP <=> tRNA with a 3' CC + PPi + H+ in the cytosol. CTP:tRNA cytidylyltransferase (EC 2.7.7.72), encoded by chu:CHU_2535.
- tRNA with a 3' CC + ATP <=> tRNA with a 3' CCA end + PPi + H+ in the cytosol. ATP:tRNA adenylyltransferase (EC 2.7.7.72), encoded by chu:CHU_2535.
- Glycodeoxycholate + H2O <=> Deoxycholate + Glycine in the cytosol. Glycodeoxycholate amidohydrolase (EC 3.5.1.24), encoded by metg:HT051_02635.
- Taurodeoxycholate + H2O <=> Taurine + Deoxycholate in the cytosol. Taurodeoxycholate amidohydrolase (EC 3.5.1.24), encoded by metg:HT051_02635.
- 2-Hydroxyethyl-ThPP + Pyruvate <=> (2S)-2-hydroxy-2-methyl-3-oxobutanoate + TPP in the cytosol. (S)-2-Acetolactate pyruvate-lyase (carboxylating) (EC 2.2.1.6), encoded by gvh:HMPREF9231_0674.
- 2-Oxobutyrate + 2-Hydroxyethyl-ThPP <=> 2-Aceto-2-hydroxybutanoate + TPP in the cytosol. (S)-2-Aceto-2-hydroxybutanoate pyruvate-lyase (carboxylating) (EC 2.2.1.6), encoded by gvh:HMPREF9231_0674.
- Pyruvate + 2-Hydroxyethyl-ThPP <=> TPP + ALCTT in the cytosol. 2-Acetolactate pyruvate-lyase (carboxylating) (EC 2.2.1.6), encoded by gvh:HMPREF9231_0674.
- 14 Farnesylfarnesylgeraniol + 37 1-4-Dihydroxy-2-naphthoate <=> 47 2dmmq7 + 27 CO2 + 14 PPi + 135 H+ in the cytosol. R05617_c, encoded by gvh:HMPREF9231_0993.
- Se-Adenosylselenohomocysteine + H2O <=> Selenohomocysteine + Adenosine in the cytosol. Se-Adenosylselenohomocysteine hydrolase (EC 3.3.1.1), encoded by gvg:HMPREF0421_20382.
- H2O + CoA => Adenosine 3-5-bisphosphate + 2 H+ + Phosphopantetheine in the cytosol. acyl carrier protein synthase, mitochondrial, no gene assigned.
- L-alanine-D-glutamate-meso-2,6-diaminoheptanedioate-D-alanine + ATP + UDP-MurNAc <=> UDP-N-acetylmuramoyl-L-alanyl-D-gamma-glutamyl-meso-2,6-diaminopimelate-D-alanine + ADP + Phosphate + H+ in the cytosol. UDP-N-acetylmuramate:L-alanyl-gamma-D-glutamyl-meso-diaminopimelate-D-alanine ligase, no gene assigned.
- UDP-N-acetylmuramoyl-L-alanyl-D-gamma-glutamyl-meso-2,6-diaminopimelate-D-alanine + H2O <=> D-Alanine + UDP-N-acetylmuramoyl-L-alanyl-D-gamma-glutamyl-meso-2-6-diaminopimelate in the cytosol. UDP-N-acetylmuramoyl-L-alanyl-D-gamma-glutamyl-meso-2,6-diaminopimelate-D-alanine L,D-carboxypeptidase, no gene assigned.
- 1,2-Diacyl-sn-glycerol dihexadecanoyl + UDP-glucose <=> Monoglucosyl-1,2 dipalmitoylglycerol + UDP in the cytosol. palmitoyl-UDP-glucosyltransferase (monoglucosyl), no gene assigned.
- 0.005 Phosphatidylglycerophosphate ditetradecanoyl + 0.005 Phosphatidylglycerophosphate dihexadecanoyl + 0.005 Phosphatidylglycerol dioctadecanoyl + 0.005 Diglucosyl-1,2 dipalmitoylglycerol + 0.005 Diglucosyl-1,2 dimyristoylglycerol + 0.005 Monoglucosyl-1,2 dimyristoylglycerol + 0.005 Monoglucosyl-1,2 dipalmitoylglycerol => Lipid in the cytosol. Lipid composition, no gene assigned.
- UDP-glucose + Monoglucosyl-1,2 dipalmitoylglycerol <=> UDP + Diglucosyl-1,2 dipalmitoylglycerol in the cytosol. palmitoyl-UDP-glucosyltransferase (diglucosyl), no gene assigned.
- CDP-1,2-ditetradecanoylglycerol + H2O <=> 1,2-ditetradecanoyl-sn-glycerol 3-phosphate + CMP + H+ in the cytosol. CDP-Diacylglycerol pyrophostatase (n-C14:0) (EC 3.6.1.26), no gene assigned.
- 1-tetradecanoyl-sn-glycerol 3-phosphate + H+ + Myristoyl-ACP <=> 1,2-ditetradecanoyl-sn-glycerol 3-phosphate + ACP in the cytosol. 1-tetradecanoyl-sn-glycerol 3-phosphate O-acyltransferase (n-C14:0) (EC 2.3.1.51), no gene assigned.
- Glycerol-3-phosphate + Myristoyl-ACP <=> 1-tetradecanoyl-sn-glycerol 3-phosphate + ACP in the cytosol. glycerol-3-phosphate acyltransferase (C14:0) (EC 2.3.1.15), no gene assigned.
- ATP + 1,2-Diacyl-sn-glycerol ditetradecanoyl <=> ADP + 1,2-ditetradecanoyl-sn-glycerol 3-phosphate in the cytosol. diacylglycerol kinase (n-C14:0) (EC 2.7.1.107), no gene assigned.
- 6 H2O + 6 NAD + 5 O2 + 6 CoA + Tetradecenoyl-CoA <=> 6 NADH + 7 Acetyl-CoA + 5 H2O2 + 7 H+ in the cytosol. Fatty acid oxidation (double bond on odd num. carbon), peroxisomal, no gene assigned.
- Lignoceroyl-CoA + 3 H2O + 3 NAD + 3 O2 + 3 CoA <=> 3 NADH + 3 Acetyl-CoA + 3 H2O2 + 3 H+ + strcoa in the cytosol. fatty acid oxidation (tetradecansoyl-CoA), peroxisomal, no gene assigned.
- ATP + NH3 + L-Aspartate => L-Asparagine + ADP + Phosphate + H+ in the cytosol. L-Aspartate:ammonia ligase (ADP-forming) (EC 6.3.1.4), no gene assigned.
- dGTP + Deoxycytidine <=> ADP + H+ + dCMP in the cytosol. Deoxycytidine kinase (EC 2.7.1.74), no gene assigned.
- ProtoporphyrinogenIX <=> 6 H+ + Protoporphyrin in the cytosol. protoporphyrinogen oxidase anaerobic, no gene assigned.
- 3 O2 + 6 H+ + ProtoporphyrinogenIX <=> 6 H2O + Protoporphyrin in the cytosol. Protoporphyrinogen oxidase (EC 1.3.3.4), no gene assigned.
- Undecaprenyl-diphospho-N-acetylmuramoyl-(N-acetylglucosamine)-L-alanyl-gamma-D-glutamyl-L-lysyl-D-alanyl-D-alanine + Undecaprenyl-diphospho-N-acetylmuramoyl--N-acetylglucosamine-L-ala-D-glu-meso-2-6-diaminopimeloyl-D-ala-D-ala + 4 ATP + H2O => generic peptidoglycan (mass) + Bactoprenyl diphosphate + 0.5 D-Alanine + 4 ADP + 4 Phosphate in the cytosol. Peptidoglycan synthesis, no gene assigned.
- (E,E,E,E,E,E,E,Z,Z) Decaprenyl diphosphate + Isopentenyldiphosphate <=> PPi + H+ + Bactoprenyl diphosphate in the cytosol. undecaprenyl-diphosphate synthase, no gene assigned.
- 0.05 Teichoic acid + 1.5 generic peptidoglycan (mass) => Cell Wall polymer in the cytosol. Gram positive cell wall biosynthesis, no gene assigned.
- 2 K+ [extracellular] + H2O [extracellular] + ATP [cytosol] + 3 Na+ [extracellular] <=> ADP [cytosol] + Phosphate [cytosol] + H+ [cytosol] + 2 K+ [cytosol] + 3 Na+ [cytosol]. Sodium Pump (EC 3.6.3.9, 7.2.2.l), no gene assigned.
- 7 Isopentenyldiphosphate + Farnesyldiphosphate <=> (E,E,E,E,E,E,E,Z,Z) Decaprenyl diphosphate + 7 PPi + 7 H+ in the cytosol. Decaprenyl diphosphate synthase, no gene assigned.
- N-Acetyl-beta-D-mannosaminyl-1,4-N-acetyl-D- glucosaminyldiphosphoundecaprenol + CDPglycerol => CMP + Teichoic acid in the cytosol. Teichoic acid biosynthesis, no gene assigned.
- 1,2-Diacyl-sn-glycerol ditetradecanoyl + UDP-glucose <=> UDP + Monoglucosyl-1,2 dimyristoylglycerol in the cytosol. myristoyl-UDP-glucosyltransferase (monoglucosyl), no gene assigned.
- UDP-glucose + Monoglucosyl-1,2 dimyristoylglycerol <=> UDP + Diglucosyl-1,2 dimyristoylglycerol in the cytosol. myristoyl-UDP-glucosyltransferase (diglucosyl), no gene assigned.
- UTP + Sedoheptulose7-phosphate <=> UDP + H+ + Sedoheptulose 1,7-bisphosphate in the cytosol. UTP:Sedoheptulose 7-phosphate 1-phosphotransferase (EC 2.7.1.11), no gene assigned.
- 0.5 CTP + 0.5 UTP + 2 ATP + 0.5 GTP + H2O => RNA transcription + 2 ADP + 2 Phosphate + PPi in the cytosol. RNA transcription, no gene assigned.
- ATP + CoA + tetracosanoate => Lignoceroyl-CoA + PPi + AMP + H+ in the cytosol. fatty-acid--CoA ligase (n-C24:0), peroxisomal, no gene assigned.
- ATP + 1,2-Diacyl-sn-glycerol dihexadecanoyl <=> ADP + 1,2-dihexadecanoyl-sn-glycerol 3-phosphate in the cytosol. diacylglycerol kinase (n-C16:0) (EC 2.7.1.107), no gene assigned.
- 1,2-dihexadecanoyl-sn-glycerol 3-phosphate + H2O <=> H+ + Palmitate + 2-hexadecanoyl-sn-glycerol 3-phosphate in the cytosol. Phospholipase A1 (phosphatidate, n-C16:0) (periplasm) (EC 3.1.1.32), no gene assigned.
- 2-hexadecanoyl-sn-glycerol 3-phosphate + H2O <=> 2 H+ + Glycerol-3-phosphate + Palmitate in the cytosol. Lysophospholipase L2 (2-acylglycerophosphotidate, n-C16:0) (EC 3.1.1.5), no gene assigned.
- Glycerol-3-phosphate + CDP-1,2-ditetradecanoylglycerol <=> CMP + Phosphatidylglycerophosphate ditetradecanoyl in the cytosol. Phosphatidylglycerol synthase (n-C14:0) (EC 2.7.8.5), no gene assigned.
- CDP-1,2-dihexadecanoylglycerol + Glycerol-3-phosphate <=> CMP + Phosphatidylglycerophosphate dihexadecanoyl in the cytosol. Phosphatidylglycerol synthase (n-C16:0) (EC 2.7.8.5), no gene assigned.
- CDP-1,2-dihexadecanoylglycerol + H2O <=> CMP + H+ + 1,2-dihexadecanoyl-sn-glycerol 3-phosphate in the cytosol. CDP-Diacylglycerol pyrophostatase (n-C16:0) (EC 3.6.1.26), no gene assigned.
- H2O + Fructoselysine 6-phosphate <=> L-Lysine + 6-O-phosphonato-alpha-D-glucopyranose in the cytosol. R08125 (EC 3.5.-.-), no gene assigned.
- NADP + 6-O-phosphonato-alpha-D-glucopyranose <=> NADPH + H+ + 6-phospho-D-glucono-1-5-lactone in the cytosol. Glucose 6-Phosphate Dehydrogenase (G6P-A) (EC 1.1.1.49), encoded by gvg:HMPREF0421_21326.
- Isopentenyldiphosphate + Farnesylfarnesylgeraniol => Solanesyl diphosphate + PPi + H+ in the cytosol. (E)-Octaprenyl-Diphosphate:Isopentenyl-Diphosphate Octaprenyltranstransferase (EC 2.5.1.-, 2.5.1.84, 2.5.1.85), no gene assigned.
- Solanesyl diphosphate + Isopentenyldiphosphate => PPi + H+ + (2E,6E,10E,14E,18E,22E,26E,30E,34E)-3,7,11,15,19,23,27,31,35,39-decamethyltetraconta-2,6,10,14,18,22,26,30,34,38-decaen-1-yl diphosphate in the cytosol. OPPSYN-RXN (EC 2.5.1.-), no gene assigned.
- (2E,6E,10E,14E,18E,22E,26E,30E,34E)-3,7,11,15,19,23,27,31,35,39-decamethyltetraconta-2,6,10,14,18,22,26,30,34,38-decaen-1-yl diphosphate + Isopentenyldiphosphate => PPi + H+ + Bactoprenyl diphosphate in the cytosol. undecaprenyl-diphosphate synthase, no gene assigned.
- H2O + 1.5 O2 + Phosphate + Pyruvate + H+ <=> CO2 + 2 H2O2 + Acetylphosphate in the cytosol. Pyruvate Oxidase (2), no gene assigned.
- ATP + Deoxycytidine => H+ + dCMP + dGDP in the cytosol. Deoxycytidine kinase (EC 2.7.1.74), no gene assigned.
- H+ + 5 PRPP + 3 Quinolinate => 6 PPi + 13 CO + 3 Nicotinate ribonucleotide in the cytosol. Nicotinate Nucleotide Pyrophosphate Phosphoribosyltransferase Carboxylating, no gene assigned.
- L-Prolinylglycine + H2O => Glycine + 2 H+ + L-Proline in the cytosol. aminopeptidase (pro-gly) (EC 3.4.11.2), no gene assigned.
- dATP + 0.5 dCTP + TTP + 0.5 dGTP + 4 ATP + H2O => DNA replication + 4 ADP + 4 Phosphate + PPi in the cytosol. DNA replication, no gene assigned.
- H2O + Phosphatidylglycerol dioctadecanoyl <=> H+ + ocdca + 2-Acyl-sn-glycero-3-phosphoglycerol octadecanoyl in the cytosol. Phospholipase A1 (phosphatidylglycerol, n-C18:0) (periplasm) (EC 3.1.1.32), no gene assigned.
- 2-Acyl-sn-glycero-3-phosphoglycerol octadecanoyl + H2O <=> Glycerophosphoglycerol + H+ + ocdca in the cytosol. Lysophospholipase L2 (2-acylglycerophosphoglycerol, n-C18:0) (EC 3.1.1.5), no gene assigned.
- 2 Oxidized-ferredoxins + NAD + 2 Formate <=> 2 Reduced-ferredoxins + NADH + 2 CO2 + H+ in the cytosol. rxn41785_c (EC 1.17.1.11), no gene assigned.
- 40 H2O + 40 ATP + N2 + 12 Reduced-ferredoxins <=> 40 ADP + 40 Phosphate + 2 NH3 + 26 H+ + 3 H2 + 12 Oxidized-ferredoxins in the cytosol. rxn41598_c (EC 1.18.6.2), no gene assigned.

Genes: btm:MC28_3152, aur:HMPREF9243_1865, cth:Cthe_0605, lagl:BEN83_03485, aft:BBF96_05200, gvh:HMPREF9231_1385, alus:STSP2_02529, lrs:PX52LOC_03356, bbp:BBPR_0482, gvg:HMPREF0421_21247, gvg:HMPREF0421_20579, gvh:HMPREF9231_1307, gba:J421_2715, bsed:DN745_08300, bmx:BMS_2753, pcay:FRD00_28285, cap:CLDAP_13880, mmet:MCMEM_0128, sst:SSUST3_0748, gvh:HMPREF9231_0350, pmob:HG718_01310, rpe:RPE_1761, gak:X907_0578, abq:ABAZ39_06030, rpd:RPD_1153, azt:TSH58p_03810, gvh:HMPREF9231_0802, dal:Dalk_2742, gvg:HMPREF0421_20492, kst:KSMBR1_2007, mro:MROS_1678, gvh:HMPREF9231_0066, lagg:B0E33_10030, vei:Veis_0353, pfla:Pflav_073950, gvh:HMPREF9231_0553, fma:FMG_0874, gvg:HMPREF0421_21174, con:TQ29_09885, noa:BKM31_32915, now:GBF35_11770, gvg:HMPREF0421_21230, gvg:HMPREF0421_20375, gvg:HMPREF0421_20414, lacy:A4V08_23345, chu:CHU_2535, metg:HT051_02635, gvh:HMPREF9231_0674, gvh:HMPREF9231_0993, gvg:HMPREF0421_21326, gvg:HMPREF0421_20382